Nucleotide salvage pathway in Enterococcus faecalis T6
Subsystem of AGORA2 Enterococcus faecalis T6, a genome-scale metabolic model of Enterococcus faecalis T6, version 2.01. It holds 4 reactions and 4 genes.

1. Adenine Phosphoribosyltransferase (ADPT), EC 2.4.2.7, 2.4.2.8
   Adenine + 5-Phospho-alpha-D-ribose 1-diphosphate -> AMP + Diphosphate  (cytosol)
   Genes: WMM_RS11535

2. Guanine Phosphoribosyltransferase (GUAPRT), EC 2.4.2.22, 2.4.2.7, 2.4.2.8
   Guanine + 5-Phospho-alpha-D-ribose 1-diphosphate -> GMP + Diphosphate  (cytosol)
   Genes: WMM_RS04635

3. Hypoxanthine Phosphoribosyltransferase (Hypoxanthine) (HXPRT), EC 2.4.2.8
   Hypoxanthine + 5-Phospho-alpha-D-ribose 1-diphosphate -> IMP + Diphosphate  (cytosol)
   Genes: WMM_RS04635

4. uracil phosphoribosyltransferase (UPPRT), EC 2.4.2.9
   5-Phospho-alpha-D-ribose 1-diphosphate + uracil -> Diphosphate + UMP  (cytosol)
   Genes: (WMM_RS11695 or WMM_RS14225) and WMM_RS11695

Genes: WMM_RS11535, WMM_RS04635, WMM_RS11695, WMM_RS14225